One subsystem of ecModel (SysBioChalmers/EnzymeConstrained_humanModels), a genome-scale metabolic model of Homo sapiens: 3258 reactions and 332 genes (part 12 of 14).

- thromboxane A2 [endoplasmic reticulum] → thromboxane A2 [cytosol]. (reversible), no gene assigned.
- O-acetylcarnitine [cytosol] → O-acetylcarnitine [mitochondria]. O-Acetylcarnintine Transport into Mitochondria via Diffusion (EC 3.1.3.2), encoded by SLC25A20.
- O-acetylcarnitine [mitochondria] → O-acetylcarnitine [cytosol]. O-Acetylcarnintine Transport into Mitochondria via Diffusion (reversible) (EC 3.1.3.2), encoded by SLC25A20.
- Na+ [cytosol] + O-acetylcarnitine [cytosol] → Na+ [extracellular] + O-acetylcarnitine [extracellular]. Transport of O-Acetylcarnitine, encoded by SLC22A5.
- Na+ [extracellular] + O-acetylcarnitine [extracellular] → Na+ [cytosol] + O-acetylcarnitine [cytosol]. Transport of O-Acetylcarnitine (reversible), encoded by SLC22A5.
- O-acetylcarnitine [cytosol] → O-acetylcarnitine [peroxisome]. Transport of Acetylcarnitine from Peroxisomes to Cytosol (reversible), encoded by SLC25A20.
- O-acetylcarnitine [peroxisome] → O-acetylcarnitine [cytosol]. Transport of Acetylcarnitine from Peroxisomes to Cytosol, encoded by SLC25A20.
- ATP [cytosol] + bilirubin-monoglucuronoside [cytosol] + H2O [cytosol] → ADP [cytosol] + bilirubin-monoglucuronoside [extracellular] + H+ [cytosol] + Pi [cytosol]. Bilirubin Monoglucuronide Transport Mdr, encoded by ABCC1.
- bilirubin-monoglucuronoside [cytosol] → bilirubin-monoglucuronoside [endoplasmic reticulum]. Glucuronidated Compound Transport, no gene assigned.
- bilirubin-monoglucuronoside [endoplasmic reticulum] → bilirubin-monoglucuronoside [cytosol]. Glucuronidated Compound Transport (reversible), no gene assigned.
- 4,8-dimethylnonanoylcarnitine [peroxisome] → 4,8-dimethylnonanoylcarnitine [mitochondria]. Carnitine Transport Peroxisome to Mitochondria, no gene assigned.
- 4,8-dimethylnonanoylcarnitine [mitochondria] → 4,8-dimethylnonanoylcarnitine [peroxisome]. Carnitine Transport Peroxisome to Mitochondria (reversible), no gene assigned.
- 4,8-dimethylnonanoylcarnitine [peroxisome] → 4,8-dimethylnonanoylcarnitine [cytosol]. Transport of Dimethylnonanoylcarnitine from Peroxisomes to Cytosol, encoded by SLC25A20.
- 4,8-dimethylnonanoylcarnitine [cytosol] → 4,8-dimethylnonanoylcarnitine [peroxisome]. Transport of Dimethylnonanoylcarnitine from Peroxisomes to Cytosol (reversible), encoded by SLC25A20.
- glycochenodeoxycholate [extracellular] → glycochenodeoxycholate [cytosol]. Bile Acid Intracellular Transport (EC 1.14.19.1), no gene assigned.
- glycochenodeoxycholate [cytosol] → glycochenodeoxycholate [extracellular]. Bile Acid Intracellular Transport (reversible) (EC 1.14.19.1), no gene assigned.
- farnesyl-PP [peroxisome] → farnesyl-PP [endoplasmic reticulum]. Lipid, Flip-Flop Intracellular Transport (EC 6.3.2.17), no gene assigned.
- farnesyl-PP [endoplasmic reticulum] → farnesyl-PP [peroxisome]. Lipid, Flip-Flop Intracellular Transport (reversible) (EC 6.3.2.17), no gene assigned.
- glycocholate [extracellular] → glycocholate [cytosol]. Bile Acid Intracellular Transport (EC 2.4.1.88), no gene assigned.
- ATP [cytosol] + glycocholate [cytosol] + H2O [cytosol] → ADP [cytosol] + glycocholate [extracellular] + H+ [cytosol] + Pi [cytosol]. ABC Bile Acid Transporter, encoded by ABCC3.
- glycocholate [cytosol] → glycocholate [extracellular]. Bile Acid Intracellular Transport (reversible) (EC 2.4.1.88), no gene assigned.
- 2(S)-pristanal [peroxisome] → 2(S)-pristanal [cytosol]. Transport of Pristanal, Peroxisomal, no gene assigned.
- 2(S)-pristanal [cytosol] → 2(S)-pristanal [peroxisome]. Transport of Pristanal, Peroxisomal (reversible), no gene assigned.
- R Total 2 Position [extracellular] → R Total 2 Position [cytosol]. Rtotal2 Transport (EC 1.7.14.1), no gene assigned.
- R Total 2 Position [cytosol] → R Total 2 Position [extracellular]. Rtotal2 Transport (reversible) (EC 1.7.14.1), no gene assigned.
- ATP [cytosol] + CoA [cytosol] + R Total 2 Position [extracellular] + 4.6296e-05 prot_Q6P1M0 [extracellular] → AMP [cytosol] + PPi [cytosol] + R Total 2 Coenzyme A [cytosol]. Uptake of Rtotal2  (No1), encoded by SLC27A4.
- R Total [extracellular] → R Total [cytosol]. Rtotal Transport, no gene assigned.
- R Total [cytosol] → R Total [extracellular]. Rtotal Transport (reversible), no gene assigned.
- ATP [cytosol] + CoA [cytosol] + R Total [extracellular] + 4.6296e-05 prot_Q6P1M0 [extracellular] → AMP [cytosol] + PPi [cytosol] + R Total Coenzyme A [cytosol]. Uptake of Rtotal  (No1), encoded by SLC27A4.
- Protein-Linked Serine Or Threonine Residue (O-Glycosylation Site) [Golgi apparatus] → Protein-Linked Serine Or Threonine Residue (O-Glycosylation Site) [lysosome]. Ser/Thr Transport (from Golgi to Lysosome), no gene assigned.
- Protein-Linked Serine Or Threonine Residue (O-Glycosylation Site) [lysosome] → Protein-Linked Serine Or Threonine Residue (O-Glycosylation Site) [Golgi apparatus]. Ser/Thr Transport (from Golgi to Lysosome) (reversible), no gene assigned.
- taurocholate [extracellular] → taurocholate [cytosol]. Bile Acid Intracellular Transport (EC 6.2.1.5), no gene assigned.
- ATP [cytosol] + H2O [cytosol] + taurocholate [cytosol] → ADP [cytosol] + H+ [cytosol] + Pi [cytosol] + taurocholate [extracellular]. ABC Bile Acid Transporter, encoded by ABCC3.
- taurocholate [cytosol] → taurocholate [extracellular]. Bile Acid Intracellular Transport (reversible) (EC 6.2.1.5), no gene assigned.
- taurochenodeoxycholate [extracellular] → taurochenodeoxycholate [cytosol]. Bile Acid Intracellular Transport (EC 4.2.1.17), no gene assigned.
- taurochenodeoxycholate [cytosol] → taurochenodeoxycholate [extracellular]. Bile Acid Intracellular Transport (reversible) (EC 4.2.1.17), no gene assigned.
- cholest-5-ene-3beta,7alpha,24(S)-triol [cytosol] → cholest-5-ene-3beta,7alpha,24(S)-triol [extracellular]. 24 Trihydroxy Cholesterol Transport (EC 6.2.1.7), no gene assigned.
- cholest-5-ene-3beta,7alpha,24(S)-triol [extracellular] → cholest-5-ene-3beta,7alpha,24(S)-triol [cytosol]. 24 Trihydroxy Cholesterol Transport (reversible) (EC 6.2.1.7), no gene assigned.
- cholest-5-ene-3beta,7alpha,27-triol [cytosol] → cholest-5-ene-3beta,7alpha,27-triol [extracellular]. 27 Trihydroxy Cholesterol Transport, no gene assigned.
- cholest-5-ene-3beta,7alpha,27-triol [extracellular] → cholest-5-ene-3beta,7alpha,27-triol [cytosol]. 27 Trihydroxy Cholesterol Transport (reversible), no gene assigned.
- ATP [cytosol] + decanoic acid [cytosol] + H2O [cytosol] → ADP [cytosol] + decanoic acid [extracellular] + H+ [cytosol] + Pi [cytosol]. ATP-Binding Cassette (ABC) Tcdb:3.A.1.211.1 (EC 1.3.1.27), encoded by ABCA1.
- decanoic acid → pmet_HMR_0179 in the extracellular. (arm), encoded by FABP3 or SLC27A1 or SLC27A3 or FABP5 or SLC27A4.
- 4.6296e-05 prot_P05413 [extracellular] + pmet_HMR_0179 [extracellular] → decanoic acid [cytosol]. (No1), encoded by FABP3.
- decanoic acid → pmet_HMR_0179_REV in the cytosol. (reversible) (arm), encoded by FABP3 or SLC27A1 or SLC27A3 or FABP5 or SLC27A4.
- 4.6296e-05 prot_P05413 [extracellular] + pmet_HMR_0179_REV [cytosol] → decanoic acid [extracellular]. (reversible) (No1), encoded by FABP3.
- 4.6296e-05 prot_Q6PCB7 [extracellular] + pmet_HMR_0179_REV [cytosol] → decanoic acid [extracellular]. (reversible) (No2), encoded by SLC27A1.
- 4.6296e-05 prot_Q5K4L6 [extracellular] + pmet_HMR_0179_REV [cytosol] → decanoic acid [extracellular]. (reversible) (No3), encoded by SLC27A3.
- 4.6296e-05 prot_Q01469 [extracellular] + pmet_HMR_0179_REV [cytosol] → decanoic acid [extracellular]. (reversible) (No4), encoded by FABP5.
- 4.6296e-05 prot_Q6P1M0 [extracellular] + pmet_HMR_0179_REV [cytosol] → decanoic acid [extracellular]. (reversible) (No5), encoded by SLC27A4.
- 4.6296e-05 prot_Q6PCB7 [extracellular] + pmet_HMR_0179 [extracellular] → decanoic acid [cytosol]. (No2), encoded by SLC27A1.
- 4.6296e-05 prot_Q5K4L6 [extracellular] + pmet_HMR_0179 [extracellular] → decanoic acid [cytosol]. (No3), encoded by SLC27A3.
- 4.6296e-05 prot_Q01469 [extracellular] + pmet_HMR_0179 [extracellular] → decanoic acid [cytosol]. (No4), encoded by FABP5.
- 4.6296e-05 prot_Q6P1M0 [extracellular] + pmet_HMR_0179 [extracellular] → decanoic acid [cytosol]. (No5), encoded by SLC27A4.
- ATP [cytosol] + H2O [cytosol] + S-glutathionyl-2-4-dinitrobenzene [cytosol] → ADP [cytosol] + H+ [cytosol] + Pi [cytosol] + S-glutathionyl-2-4-dinitrobenzene [extracellular]. ATP-Binding Cassette (ABC) Tcdb:3.A.1.208.15 (EC 2.3.1.86), encoded by ABCC5.
- 3alpha,7alpha,12alpha-trihydroxy-5beta-cholestanate [cytosol] + ATP [cytosol] + H2O [cytosol] → 3alpha,7alpha,12alpha-trihydroxy-5beta-cholestanate [peroxisome] + ADP [cytosol] + H+ [cytosol] + Pi [cytosol]. ATP-Binding Cassette (ABC) Tcdb:3.A.1.203.1, encoded by ABCD3.
- ATP [cytosol] + H2O [cytosol] + phytanoyl-CoA [cytosol] → ADP [cytosol] + H+ [cytosol] + phytanoyl-CoA [peroxisome] + Pi [cytosol]. Transport of Phytanoylcoa from Cytosol to Peroxisomes., encoded by ABCD3.
- phytanoyl-CoA [peroxisome] + 1.4172e-07 prot_P22307 [extracellular] → phytanoyl-CoA [cytosol]. (reversible) (No1), encoded by SCP2.
- phytanoyl-CoA [cytosol] + 1.4172e-07 prot_P22307 [extracellular] → phytanoyl-CoA [peroxisome]. (No1), encoded by SCP2.
- carnosine [extracellular] → carnosine [cytosol]. Transport of Carnosine, no gene assigned.
- carnosine [cytosol] → carnosine [extracellular]. Transport of Carnosine (reversible), no gene assigned.
- ATP [cytosol] + H2O [cytosol] + PS-LD pool [cytosol] → ADP [cytosol] + H+ [cytosol] + Pi [cytosol] + PS-LD pool [extracellular]. Phosphatidylserine Transport by ABCa1, encoded by ABCA1.
- ATP [cytosol] + H2O [cytosol] + PS-LD pool [extracellular] + 2.1786e-06 prot_O60312 [extracellular] → ADP [cytosol] + H+ [cytosol] + Pi [cytosol] + PS-LD pool [cytosol]. Phosphatidylserine Flippase (No1), encoded by ATP10A.
- ATP [cytosol] + H2O [cytosol] + PS-LD pool [cytosol] + 2.1786e-06 prot_O60312 [extracellular] → ADP [cytosol] + H+ [cytosol] + Pi [cytosol] + PS-LD pool [mitochondria]. Phosphatidylserine Flippase (No1), encoded by ATP10A.
- hippurate [cytosol] → hippurate [extracellular]. Transport of Hippurate (Benzoylglycine), Extracellular, no gene assigned.
- hippurate [extracellular] → hippurate [cytosol]. Transport of Hippurate (Benzoylglycine), Extracellular (reversible), no gene assigned.
- 13(S)-HPODE [cytosol] → 13(S)-HPODE [extracellular]. Transport of 13(S)-HPODE, Diffusion, no gene assigned.
- 13(S)-HPODE [extracellular] → 13(S)-HPODE [cytosol]. Transport of 13(S)-HPODE, Diffusion (reversible), no gene assigned.
- homogentisate [cytosol] → homogentisate [extracellular]. Transport of Homogentisate, no gene assigned.
- homogentisate [extracellular] → homogentisate [cytosol]. Transport of Homogentisate (reversible), no gene assigned.
- L-hydroxylysine [cytosol] → L-hydroxylysine [extracellular]. Transport of Erythro-5-Hydroxy-L-Lysinium, Diffusion, no gene assigned.
- L-hydroxylysine [extracellular] → L-hydroxylysine [cytosol]. Transport of Erythro-5-Hydroxy-L-Lysinium, Diffusion (reversible), no gene assigned.
- urocanate [cytosol] → urocanate [extracellular]. Transport of Urocanate, no gene assigned.
- urocanate [extracellular] → urocanate [cytosol]. Transport of Urocanate (reversible), no gene assigned.
- trehalose [extracellular] → trehalose [cytosol]. Transport of Trehalose, Reversible, no gene assigned.
- trehalose [cytosol] → trehalose [extracellular]. Transport of Trehalose, Reversible (reversible), no gene assigned.
- 1-Gamma-Linolenoyl-Cholesterol, Cholesterol-Ester (18:3, Delta 6, 9, 12) [extracellular] → 1-Gamma-Linolenoyl-Cholesterol, Cholesterol-Ester (18:3, Delta 6, 9, 12) [cytosol]. Transport of 1-Gamma-Linolenoyl-Cholesterol, Cholesterol-Ester (18:3, Delta 6, 9, 12), no gene assigned.
- 1-Gamma-Linolenoyl-Cholesterol, Cholesterol-Ester (18:3, Delta 6, 9, 12) [cytosol] → 1-Gamma-Linolenoyl-Cholesterol, Cholesterol-Ester (18:3, Delta 6, 9, 12) [lysosome]. Intracellular Transport of 1-Gamma-Linolenoyl-Cholesterol, Cholesterol-Ester (18:3, Delta 6, 9, 12), no gene assigned.
- 1-Gamma-Linolenoyl-Cholesterol, Cholesterol-Ester (18:3, Delta 6, 9, 12) [lysosome] → 1-Gamma-Linolenoyl-Cholesterol, Cholesterol-Ester (18:3, Delta 6, 9, 12) [cytosol]. Intracellular Transport of 1-Gamma-Linolenoyl-Cholesterol, Cholesterol-Ester (18:3, Delta 6, 9, 12) (reversible), no gene assigned.
- 1-Gamma-Linolenoyl-Cholesterol, Cholesterol-Ester (18:3, Delta 6, 9, 12) [cytosol] → 1-Gamma-Linolenoyl-Cholesterol, Cholesterol-Ester (18:3, Delta 6, 9, 12) [extracellular]. Transport of 1-Gamma-Linolenoyl-Cholesterol, Cholesterol-Ester (18:3, Delta 6, 9, 12) (reversible), no gene assigned.
- 1-Linoleoyl-Cholesterol, Cholesterol-Ester (18:2, Delta 9, 12) [extracellular] → 1-Linoleoyl-Cholesterol, Cholesterol-Ester (18:2, Delta 9, 12) [cytosol]. Transport of 1-Gamma-Linolenoyl-Cholesterol, Cholesterol-Ester (18:2, Delta 9, 12), no gene assigned.
- 1-Linoleoyl-Cholesterol, Cholesterol-Ester (18:2, Delta 9, 12) [cytosol] → 1-Linoleoyl-Cholesterol, Cholesterol-Ester (18:2, Delta 9, 12) [lysosome]. Intracellular Transport of 1-Linoleoyl-Cholesterol, Cholesterol-Ester (18:2, Delta 9, 12), no gene assigned.
- 1-Linoleoyl-Cholesterol, Cholesterol-Ester (18:2, Delta 9, 12) [lysosome] → 1-Linoleoyl-Cholesterol, Cholesterol-Ester (18:2, Delta 9, 12) [cytosol]. Intracellular Transport of 1-Linoleoyl-Cholesterol, Cholesterol-Ester (18:2, Delta 9, 12) (reversible), no gene assigned.
- 1-Linoleoyl-Cholesterol, Cholesterol-Ester (18:2, Delta 9, 12) [cytosol] → 1-Linoleoyl-Cholesterol, Cholesterol-Ester (18:2, Delta 9, 12) [extracellular]. Transport of 1-Gamma-Linolenoyl-Cholesterol, Cholesterol-Ester (18:2, Delta 9, 12) (reversible), no gene assigned.
- 1-Vaccenoyl-Cholesterol, Cholesterol-Ester (18:1, Delta 11) [extracellular] → 1-Vaccenoyl-Cholesterol, Cholesterol-Ester (18:1, Delta 11) [cytosol]. Transport of 1-Vaccenoyl-Cholesterol, Cholesterol-Ester (18:1, Delta 11), no gene assigned.
- 1-Vaccenoyl-Cholesterol, Cholesterol-Ester (18:1, Delta 11) [cytosol] → 1-Vaccenoyl-Cholesterol, Cholesterol-Ester (18:1, Delta 11) [lysosome]. Intracellular Transport of 1-Vaccenoyl-Cholesterol, Cholesterol-Ester (18:1, Delta 11), no gene assigned.
- 1-Vaccenoyl-Cholesterol, Cholesterol-Ester (18:1, Delta 11) [lysosome] → 1-Vaccenoyl-Cholesterol, Cholesterol-Ester (18:1, Delta 11) [cytosol]. Intracellular Transport of 1-Vaccenoyl-Cholesterol, Cholesterol-Ester (18:1, Delta 11) (reversible), no gene assigned.
- 1-Vaccenoyl-Cholesterol, Cholesterol-Ester (18:1, Delta 11) [cytosol] → 1-Vaccenoyl-Cholesterol, Cholesterol-Ester (18:1, Delta 11) [extracellular]. Transport of 1-Vaccenoyl-Cholesterol, Cholesterol-Ester (18:1, Delta 11) (reversible), no gene assigned.
- 1-Timnodnoyl-Cholesterol, Cholesterol-Ester (20:5, Delta 5,8,11,14,17) [extracellular] → 1-Timnodnoyl-Cholesterol, Cholesterol-Ester (20:5, Delta 5,8,11,14,17) [cytosol]. Transport of 1-Timnodnoyl-Cholesterol, Cholesterol-Ester (20:5, Delta 5, 8, 11, 14, 17), no gene assigned.
- 1-Timnodnoyl-Cholesterol, Cholesterol-Ester (20:5, Delta 5,8,11,14,17) [cytosol] → 1-Timnodnoyl-Cholesterol, Cholesterol-Ester (20:5, Delta 5,8,11,14,17) [lysosome]. Intracellular Transport of 1-Timnodnoyl-Cholesterol, Cholesterol-Ester (20:5, Delta 5, 8, 11, 14, 17), no gene assigned.
- 1-Timnodnoyl-Cholesterol, Cholesterol-Ester (20:5, Delta 5,8,11,14,17) [lysosome] → 1-Timnodnoyl-Cholesterol, Cholesterol-Ester (20:5, Delta 5,8,11,14,17) [cytosol]. Intracellular Transport of 1-Timnodnoyl-Cholesterol, Cholesterol-Ester (20:5, Delta 5, 8, 11, 14, 17) (reversible), no gene assigned.
- 1-Timnodnoyl-Cholesterol, Cholesterol-Ester (20:5, Delta 5,8,11,14,17) [cytosol] → 1-Timnodnoyl-Cholesterol, Cholesterol-Ester (20:5, Delta 5,8,11,14,17) [extracellular]. Transport of 1-Timnodnoyl-Cholesterol, Cholesterol-Ester (20:5, Delta 5, 8, 11, 14, 17) (reversible), no gene assigned.
- Cholesteryl Arachidonate, Cholesterol-Ester (20:4, Delta 5,8,11,14) [extracellular] → Cholesteryl Arachidonate, Cholesterol-Ester (20:4, Delta 5,8,11,14) [cytosol]. Transport of Cholesteryl Arachidonate, Cholesterol-Ester (20:4, Delta 5, 8, 11, 14), no gene assigned.
- Cholesteryl Arachidonate, Cholesterol-Ester (20:4, Delta 5,8,11,14) [cytosol] → Cholesteryl Arachidonate, Cholesterol-Ester (20:4, Delta 5,8,11,14) [lysosome]. Intracellular Transport of Cholesteryl Arachidonate, Cholesterol-Ester (20:4, Delta 5, 8, 11, 14), no gene assigned.
- Cholesteryl Arachidonate, Cholesterol-Ester (20:4, Delta 5,8,11,14) [lysosome] → Cholesteryl Arachidonate, Cholesterol-Ester (20:4, Delta 5,8,11,14) [cytosol]. Intracellular Transport of Cholesteryl Arachidonate, Cholesterol-Ester (20:4, Delta 5, 8, 11, 14) (reversible), no gene assigned.
- Cholesteryl Arachidonate, Cholesterol-Ester (20:4, Delta 5,8,11,14) [cytosol] → Cholesteryl Arachidonate, Cholesterol-Ester (20:4, Delta 5,8,11,14) [extracellular]. Transport of Cholesteryl Arachidonate, Cholesterol-Ester (20:4, Delta 5, 8, 11, 14) (reversible), no gene assigned.
- Cholesteryl Docosahexanoate, Cholesterol-Ester (22:6, Delta 4,7,10,13,16,19) [extracellular] → Cholesteryl Docosahexanoate, Cholesterol-Ester (22:6, Delta 4,7,10,13,16,19) [cytosol]. Transport of Cholesteryl Docosahexanoate, Cholesterol-Ester (22:6, Delta 4, 7, 10, 13, 16, 19), no gene assigned.
- Cholesteryl Docosahexanoate, Cholesterol-Ester (22:6, Delta 4,7,10,13,16,19) [cytosol] → Cholesteryl Docosahexanoate, Cholesterol-Ester (22:6, Delta 4,7,10,13,16,19) [lysosome]. Intracellular Transport of Cholesteryl Docosahexanoate, Cholesterol-Ester (22:6, Delta 4, 7, 10, 13, 16, 19), no gene assigned.
- Cholesteryl Docosahexanoate, Cholesterol-Ester (22:6, Delta 4,7,10,13,16,19) [lysosome] → Cholesteryl Docosahexanoate, Cholesterol-Ester (22:6, Delta 4,7,10,13,16,19) [cytosol]. Intracellular Transport of Cholesteryl Docosahexanoate, Cholesterol-Ester (22:6, Delta 4, 7, 10, 13, 16, 19) (reversible), no gene assigned.
- Cholesteryl Docosahexanoate, Cholesterol-Ester (22:6, Delta 4,7,10,13,16,19) [cytosol] → Cholesteryl Docosahexanoate, Cholesterol-Ester (22:6, Delta 4,7,10,13,16,19) [extracellular]. Transport of Cholesteryl Docosahexanoate, Cholesterol-Ester (22:6, Delta 4, 7, 10, 13, 16, 19) (reversible), no gene assigned.
- Hexadecanedioic Acid Mono-L-Carnitine Ester [extracellular] → Hexadecanedioic Acid Mono-L-Carnitine Ester [cytosol]. Transport of Hexadecanedioic Acid Mono-L-Carnitine Ester, no gene assigned.
- Hexadecanedioic Acid Mono-L-Carnitine Ester [cytosol] → Hexadecanedioic Acid Mono-L-Carnitine Ester [extracellular]. Transport of Hexadecanedioic Acid Mono-L-Carnitine Ester (reversible), no gene assigned.
- 3alpha,7alpha,12alpha-trihydroxy-5beta-cholestanate [cytosol] + ATP [cytosol] + H2O [cytosol] → ADP [cytosol] + H+ [cytosol] + Pi [cytosol] + 3alpha,7alpha,12alpha-trihydroxy-5beta-cholestanate [extracellular]. Transport of 3Alpha, 7Alpha, 12Alpha-Trihydroxy-5Beta-Cholestanoate, Active Transport, encoded by ABCC3.
- Na+ [extracellular] + 3alpha,7alpha,12alpha-trihydroxy-5beta-cholestanate [extracellular] → 3alpha,7alpha,12alpha-trihydroxy-5beta-cholestanate [cytosol] + Na+ [cytosol]. Transport of 3Alpha, 7Alpha, 12Alpha-Trihydroxy-5Beta-Cholestanoate, Sodium Symport (reversible), encoded by SLC10A1.
- 3alpha,7alpha,12alpha-trihydroxy-5beta-cholestanate [cytosol] + Na+ [cytosol] → Na+ [extracellular] + 3alpha,7alpha,12alpha-trihydroxy-5beta-cholestanate [extracellular]. Transport of 3Alpha, 7Alpha, 12Alpha-Trihydroxy-5Beta-Cholestanoate, Sodium Symport, encoded by SLC10A1.
- 3alpha,7alpha,12alpha-trihydroxy-5beta-cholestanate [cytosol] + 0.00017815 prot_Q9Y2P5 [extracellular] → 3alpha,7alpha,12alpha-trihydroxy-5beta-cholestanate [endoplasmic reticulum]. (No1), encoded by SLC27A5.
- 3alpha,7alpha,12alpha-trihydroxy-5beta-cholestanate [endoplasmic reticulum] + 0.00017815 prot_Q9Y2P5 [extracellular] → 3alpha,7alpha,12alpha-trihydroxy-5beta-cholestanate [cytosol]. (reversible) (No1), encoded by SLC27A5.
- 3alpha,7alpha,12alpha-trihydroxy-5beta-cholestanate [cytosol] + 0.00017815 prot_Q9Y2P5 [extracellular] → 3alpha,7alpha,12alpha-trihydroxy-5beta-cholestanate [mitochondria]. (No1), encoded by SLC27A5.
- 3alpha,7alpha,12alpha-trihydroxy-5beta-cholestanate [mitochondria] + 0.00017815 prot_Q9Y2P5 [extracellular] → 3alpha,7alpha,12alpha-trihydroxy-5beta-cholestanate [cytosol]. (reversible) (No1), encoded by SLC27A5.
- H+ [extracellular] + phenylpyruvate [extracellular] → H+ [cytosol] + phenylpyruvate [cytosol]. Transport of Phenylpyruvate via Proton Symport, encoded by SLC16A7 or SLC16A3 or SLC16A1.
- H+ [cytosol] + phenylpyruvate [cytosol] → H+ [extracellular] + phenylpyruvate [extracellular]. Transport of Phenylpyruvate via Proton Symport (reversible), encoded by SLC16A7 or SLC16A3 or SLC16A1.
- H+ [cytosol] + phenylpyruvate [cytosol] → H+ [mitochondria] + phenylpyruvate [mitochondria]. Transport of Phenylpyruvate via Proton Symport, Mitochondrial (reversible), encoded by MPC1 and MPC2.
- H+ [mitochondria] + phenylpyruvate [mitochondria] → H+ [cytosol] + phenylpyruvate [cytosol]. Transport of Phenylpyruvate via Proton Symport, Mitochondrial, encoded by MPC1 and MPC2.
- 2-Linoleoylglycerophosphocholine [extracellular] → 2-Linoleoylglycerophosphocholine [cytosol]. Transport of 2-Linoleoylglycerophosphocholine, Vescicular, no gene assigned.
- ATP + H2O + 2-Linoleoylglycerophosphocholine → pmet_PCHOL2LINL_HSABCt in the cytosol. Transport of 2-Linoleoylglycerophosphocholine (arm), encoded by ATP8B1 or ATP8B2 or ABCA1 or ATP10A.
- 2.1786e-06 prot_O43520 [extracellular] + pmet_PCHOL2LINL_HSABCt [cytosol] → ADP [cytosol] + H+ [cytosol] + Pi [cytosol] + 2-Linoleoylglycerophosphocholine [extracellular]. Transport of 2-Linoleoylglycerophosphocholine (No1), encoded by ATP8B1.
- 2.1786e-06 prot_P98198 [extracellular] + pmet_PCHOL2LINL_HSABCt [cytosol] → ADP [cytosol] + H+ [cytosol] + Pi [cytosol] + 2-Linoleoylglycerophosphocholine [extracellular]. Transport of 2-Linoleoylglycerophosphocholine (No2), encoded by ATP8B2.
- 2.1786e-06 prot_O95477 [extracellular] + pmet_PCHOL2LINL_HSABCt [cytosol] → ADP [cytosol] + H+ [cytosol] + Pi [cytosol] + 2-Linoleoylglycerophosphocholine [extracellular]. Transport of 2-Linoleoylglycerophosphocholine (No3), encoded by ABCA1.
- 2.1786e-06 prot_O60312 [extracellular] + pmet_PCHOL2LINL_HSABCt [cytosol] → ADP [cytosol] + H+ [cytosol] + Pi [cytosol] + 2-Linoleoylglycerophosphocholine [extracellular]. Transport of 2-Linoleoylglycerophosphocholine (No4), encoded by ATP10A.
- 2-Oleoylglycerophosphocholine [extracellular] → 2-Oleoylglycerophosphocholine [cytosol]. Transport of 2-Oleoylglycerophosphocholine, Vescicular, no gene assigned.
- ATP + H2O + 2-Oleoylglycerophosphocholine → pmet_PCHOL2OLE_HSABCt in the cytosol. Transport of 2-Oleoylglycerophosphocholine (arm), encoded by ATP8B1 or ATP8B2 or ABCA1 or ATP10A.
- 2.1786e-06 prot_O43520 [extracellular] + pmet_PCHOL2OLE_HSABCt [cytosol] → ADP [cytosol] + H+ [cytosol] + Pi [cytosol] + 2-Oleoylglycerophosphocholine [extracellular]. Transport of 2-Oleoylglycerophosphocholine (No1), encoded by ATP8B1.
- 2.1786e-06 prot_P98198 [extracellular] + pmet_PCHOL2OLE_HSABCt [cytosol] → ADP [cytosol] + H+ [cytosol] + Pi [cytosol] + 2-Oleoylglycerophosphocholine [extracellular]. Transport of 2-Oleoylglycerophosphocholine (No2), encoded by ATP8B2.
- 2.1786e-06 prot_O95477 [extracellular] + pmet_PCHOL2OLE_HSABCt [cytosol] → ADP [cytosol] + H+ [cytosol] + Pi [cytosol] + 2-Oleoylglycerophosphocholine [extracellular]. Transport of 2-Oleoylglycerophosphocholine (No3), encoded by ABCA1.
- 2.1786e-06 prot_O60312 [extracellular] + pmet_PCHOL2OLE_HSABCt [cytosol] → ADP [cytosol] + H+ [cytosol] + Pi [cytosol] + 2-Oleoylglycerophosphocholine [extracellular]. Transport of 2-Oleoylglycerophosphocholine (No4), encoded by ATP10A.
- 2-Stearoylglycerophosphocholine [extracellular] → 2-Stearoylglycerophosphocholine [cytosol]. Transport of 2-Stearoylglycerophosphocholine, Vescicular, no gene assigned.
- ATP + H2O + 2-Stearoylglycerophosphocholine → pmet_PCHOL2STE_HSABCt in the cytosol. Transport of 2-Stearoylglycerophosphocholine (arm), encoded by ATP8B1 or ATP8B2 or ABCA1 or ATP10A.
- 2.1786e-06 prot_O43520 [extracellular] + pmet_PCHOL2STE_HSABCt [cytosol] → ADP [cytosol] + H+ [cytosol] + Pi [cytosol] + 2-Stearoylglycerophosphocholine [extracellular]. Transport of 2-Stearoylglycerophosphocholine (No1), encoded by ATP8B1.
- 2.1786e-06 prot_P98198 [extracellular] + pmet_PCHOL2STE_HSABCt [cytosol] → ADP [cytosol] + H+ [cytosol] + Pi [cytosol] + 2-Stearoylglycerophosphocholine [extracellular]. Transport of 2-Stearoylglycerophosphocholine (No2), encoded by ATP8B2.
- 2.1786e-06 prot_O95477 [extracellular] + pmet_PCHOL2STE_HSABCt [cytosol] → ADP [cytosol] + H+ [cytosol] + Pi [cytosol] + 2-Stearoylglycerophosphocholine [extracellular]. Transport of 2-Stearoylglycerophosphocholine (No3), encoded by ABCA1.
- 2.1786e-06 prot_O60312 [extracellular] + pmet_PCHOL2STE_HSABCt [cytosol] → ADP [cytosol] + H+ [cytosol] + Pi [cytosol] + 2-Stearoylglycerophosphocholine [extracellular]. Transport of 2-Stearoylglycerophosphocholine (No4), encoded by ATP10A.
- 1-Arachidonoyl-Glycero-3-Phosphocholine [extracellular] → 1-Arachidonoyl-Glycero-3-Phosphocholine [cytosol]. Transport of 1-Arachidonoyl-Glycero-3-Phosphocholine, Vescicular, no gene assigned.
- ATP + H2O + 1-Arachidonoyl-Glycero-3-Phosphocholine → pmet_PCHOLAR_HSABCt in the cytosol. Transport of 1-Arachidonoyl-Glycero-3-Phosphocholine (arm), encoded by ATP8B1 or ATP8B2 or ABCA1 or ATP10A.
- 2.1786e-06 prot_O43520 [extracellular] + pmet_PCHOLAR_HSABCt [cytosol] → ADP [cytosol] + H+ [cytosol] + Pi [cytosol] + 1-Arachidonoyl-Glycero-3-Phosphocholine [extracellular]. Transport of 1-Arachidonoyl-Glycero-3-Phosphocholine (No1), encoded by ATP8B1.
- 2.1786e-06 prot_P98198 [extracellular] + pmet_PCHOLAR_HSABCt [cytosol] → ADP [cytosol] + H+ [cytosol] + Pi [cytosol] + 1-Arachidonoyl-Glycero-3-Phosphocholine [extracellular]. Transport of 1-Arachidonoyl-Glycero-3-Phosphocholine (No2), encoded by ATP8B2.
- 2.1786e-06 prot_O95477 [extracellular] + pmet_PCHOLAR_HSABCt [cytosol] → ADP [cytosol] + H+ [cytosol] + Pi [cytosol] + 1-Arachidonoyl-Glycero-3-Phosphocholine [extracellular]. Transport of 1-Arachidonoyl-Glycero-3-Phosphocholine (No3), encoded by ABCA1.
- 2.1786e-06 prot_O60312 [extracellular] + pmet_PCHOLAR_HSABCt [cytosol] → ADP [cytosol] + H+ [cytosol] + Pi [cytosol] + 1-Arachidonoyl-Glycero-3-Phosphocholine [extracellular]. Transport of 1-Arachidonoyl-Glycero-3-Phosphocholine (No4), encoded by ATP10A.
- 1-Docosahexaenoylglycerophosphocholine [extracellular] → 1-Docosahexaenoylglycerophosphocholine [cytosol]. Transport of 1-Docosahexaenoylglycerophosphocholine, Vescicular, no gene assigned.
- ATP + H2O + 1-Docosahexaenoylglycerophosphocholine → pmet_PCHOLDOC_HSABCt in the cytosol. Transport of 1-Docosahexaenoylglycerophosphocholine (arm), encoded by ATP8B1 or ATP8B2 or ABCA1 or ATP10A.
- 2.1786e-06 prot_O43520 [extracellular] + pmet_PCHOLDOC_HSABCt [cytosol] → ADP [cytosol] + H+ [cytosol] + Pi [cytosol] + 1-Docosahexaenoylglycerophosphocholine [extracellular]. Transport of 1-Docosahexaenoylglycerophosphocholine (No1), encoded by ATP8B1.
- 2.1786e-06 prot_P98198 [extracellular] + pmet_PCHOLDOC_HSABCt [cytosol] → ADP [cytosol] + H+ [cytosol] + Pi [cytosol] + 1-Docosahexaenoylglycerophosphocholine [extracellular]. Transport of 1-Docosahexaenoylglycerophosphocholine (No2), encoded by ATP8B2.
- 2.1786e-06 prot_O95477 [extracellular] + pmet_PCHOLDOC_HSABCt [cytosol] → ADP [cytosol] + H+ [cytosol] + Pi [cytosol] + 1-Docosahexaenoylglycerophosphocholine [extracellular]. Transport of 1-Docosahexaenoylglycerophosphocholine (No3), encoded by ABCA1.
- 2.1786e-06 prot_O60312 [extracellular] + pmet_PCHOLDOC_HSABCt [cytosol] → ADP [cytosol] + H+ [cytosol] + Pi [cytosol] + 1-Docosahexaenoylglycerophosphocholine [extracellular]. Transport of 1-Docosahexaenoylglycerophosphocholine (No4), encoded by ATP10A.
- 1-Eicosadienoylglycerophosphocholine (Delta 11,14) [extracellular] → 1-Eicosadienoylglycerophosphocholine (Delta 11,14) [cytosol]. Transport of 1-Eicosadienoylglycerophosphocholine (Delta 11, 14), Vescicular, no gene assigned.
- ATP + H2O + 1-Eicosadienoylglycerophosphocholine (Delta 11,14) → pmet_PCHOLEIC_HSABCt in the cytosol. Transport of 1-Eicosadienoylglycerophosphocholine (Delta 11, 14) (arm), encoded by ATP8B1 or ATP8B2 or ABCA1 or ATP10A.
- 2.1786e-06 prot_O43520 [extracellular] + pmet_PCHOLEIC_HSABCt [cytosol] → ADP [cytosol] + H+ [cytosol] + Pi [cytosol] + 1-Eicosadienoylglycerophosphocholine (Delta 11,14) [extracellular]. Transport of 1-Eicosadienoylglycerophosphocholine (Delta 11, 14) (No1), encoded by ATP8B1.
- 2.1786e-06 prot_P98198 [extracellular] + pmet_PCHOLEIC_HSABCt [cytosol] → ADP [cytosol] + H+ [cytosol] + Pi [cytosol] + 1-Eicosadienoylglycerophosphocholine (Delta 11,14) [extracellular]. Transport of 1-Eicosadienoylglycerophosphocholine (Delta 11, 14) (No2), encoded by ATP8B2.
- 2.1786e-06 prot_O95477 [extracellular] + pmet_PCHOLEIC_HSABCt [cytosol] → ADP [cytosol] + H+ [cytosol] + Pi [cytosol] + 1-Eicosadienoylglycerophosphocholine (Delta 11,14) [extracellular]. Transport of 1-Eicosadienoylglycerophosphocholine (Delta 11, 14) (No3), encoded by ABCA1.
- 2.1786e-06 prot_O60312 [extracellular] + pmet_PCHOLEIC_HSABCt [cytosol] → ADP [cytosol] + H+ [cytosol] + Pi [cytosol] + 1-Eicosadienoylglycerophosphocholine (Delta 11,14) [extracellular]. Transport of 1-Eicosadienoylglycerophosphocholine (Delta 11, 14) (No4), encoded by ATP10A.
- 1-Eicosatrienoylglycerophosphocholine (Delta 11, 14, 17) [extracellular] → 1-Eicosatrienoylglycerophosphocholine (Delta 11, 14, 17) [cytosol]. Transport of 1-Eicosatrienoylglycerophosphocholine (Delta 11, 14, 17), Vescicular, no gene assigned.
- ATP + H2O + 1-Eicosatrienoylglycerophosphocholine (Delta 11, 14, 17) → pmet_PCHOLET_HSABCt in the cytosol. Transport of 1-Eicosatrienoylglycerophosphocholine (Delta 11, 14, 17) (arm), encoded by ATP8B1 or ATP8B2 or ABCA1 or ATP10A.
- 2.1786e-06 prot_O43520 [extracellular] + pmet_PCHOLET_HSABCt [cytosol] → ADP [cytosol] + H+ [cytosol] + Pi [cytosol] + 1-Eicosatrienoylglycerophosphocholine (Delta 11, 14, 17) [extracellular]. Transport of 1-Eicosatrienoylglycerophosphocholine (Delta 11, 14, 17) (No1), encoded by ATP8B1.
- 2.1786e-06 prot_P98198 [extracellular] + pmet_PCHOLET_HSABCt [cytosol] → ADP [cytosol] + H+ [cytosol] + Pi [cytosol] + 1-Eicosatrienoylglycerophosphocholine (Delta 11, 14, 17) [extracellular]. Transport of 1-Eicosatrienoylglycerophosphocholine (Delta 11, 14, 17) (No2), encoded by ATP8B2.
- 2.1786e-06 prot_O95477 [extracellular] + pmet_PCHOLET_HSABCt [cytosol] → ADP [cytosol] + H+ [cytosol] + Pi [cytosol] + 1-Eicosatrienoylglycerophosphocholine (Delta 11, 14, 17) [extracellular]. Transport of 1-Eicosatrienoylglycerophosphocholine (Delta 11, 14, 17) (No3), encoded by ABCA1.
- 2.1786e-06 prot_O60312 [extracellular] + pmet_PCHOLET_HSABCt [cytosol] → ADP [cytosol] + H+ [cytosol] + Pi [cytosol] + 1-Eicosatrienoylglycerophosphocholine (Delta 11, 14, 17) [extracellular]. Transport of 1-Eicosatrienoylglycerophosphocholine (Delta 11, 14, 17) (No4), encoded by ATP10A.
- 1-Heptadecanoylglycerophosphocholine [extracellular] → 1-Heptadecanoylglycerophosphocholine [cytosol]. Transport of 1-Heptadecanoylglycerophosphocholine, Vescicular, no gene assigned.
- ATP + H2O + 1-Heptadecanoylglycerophosphocholine → pmet_PCHOLHEP_HSABCt in the cytosol. Transport of 1-Heptadecanoylglycerophosphocholine (arm), encoded by ATP8B1 or ATP8B2 or ABCA1 or ATP10A.
- 2.1786e-06 prot_O43520 [extracellular] + pmet_PCHOLHEP_HSABCt [cytosol] → ADP [cytosol] + H+ [cytosol] + Pi [cytosol] + 1-Heptadecanoylglycerophosphocholine [extracellular]. Transport of 1-Heptadecanoylglycerophosphocholine (No1), encoded by ATP8B1.
- 2.1786e-06 prot_P98198 [extracellular] + pmet_PCHOLHEP_HSABCt [cytosol] → ADP [cytosol] + H+ [cytosol] + Pi [cytosol] + 1-Heptadecanoylglycerophosphocholine [extracellular]. Transport of 1-Heptadecanoylglycerophosphocholine (No2), encoded by ATP8B2.
- 2.1786e-06 prot_O95477 [extracellular] + pmet_PCHOLHEP_HSABCt [cytosol] → ADP [cytosol] + H+ [cytosol] + Pi [cytosol] + 1-Heptadecanoylglycerophosphocholine [extracellular]. Transport of 1-Heptadecanoylglycerophosphocholine (No3), encoded by ABCA1.
- 2.1786e-06 prot_O60312 [extracellular] + pmet_PCHOLHEP_HSABCt [cytosol] → ADP [cytosol] + H+ [cytosol] + Pi [cytosol] + 1-Heptadecanoylglycerophosphocholine [extracellular]. Transport of 1-Heptadecanoylglycerophosphocholine (No4), encoded by ATP10A.
- 1-Linoleoylglycerophosphocholine (Delta 9,12) [extracellular] → 1-Linoleoylglycerophosphocholine (Delta 9,12) [cytosol]. Transport of 1-Linoleoylglycerophosphocholine (Delta 9, 12), Vescicular (EC 3.6.3.44, 3.6.3.1), no gene assigned.
- ATP + H2O + 1-Linoleoylglycerophosphocholine (Delta 9,12) → pmet_PCHOLLINL_HSABCt in the cytosol. Transport of 1-Linoleoylglycerophosphocholine (Delta 9, 12) (arm), encoded by ATP8B1 or ATP8B2 or ABCA1 or ATP10A.
- 2.1786e-06 prot_O43520 [extracellular] + pmet_PCHOLLINL_HSABCt [cytosol] → ADP [cytosol] + H+ [cytosol] + Pi [cytosol] + 1-Linoleoylglycerophosphocholine (Delta 9,12) [extracellular]. Transport of 1-Linoleoylglycerophosphocholine (Delta 9, 12) (No1), encoded by ATP8B1.
- 2.1786e-06 prot_P98198 [extracellular] + pmet_PCHOLLINL_HSABCt [cytosol] → ADP [cytosol] + H+ [cytosol] + Pi [cytosol] + 1-Linoleoylglycerophosphocholine (Delta 9,12) [extracellular]. Transport of 1-Linoleoylglycerophosphocholine (Delta 9, 12) (No2), encoded by ATP8B2.
- 2.1786e-06 prot_O95477 [extracellular] + pmet_PCHOLLINL_HSABCt [cytosol] → ADP [cytosol] + H+ [cytosol] + Pi [cytosol] + 1-Linoleoylglycerophosphocholine (Delta 9,12) [extracellular]. Transport of 1-Linoleoylglycerophosphocholine (Delta 9, 12) (No3), encoded by ABCA1.
- 2.1786e-06 prot_O60312 [extracellular] + pmet_PCHOLLINL_HSABCt [cytosol] → ADP [cytosol] + H+ [cytosol] + Pi [cytosol] + 1-Linoleoylglycerophosphocholine (Delta 9,12) [extracellular]. Transport of 1-Linoleoylglycerophosphocholine (Delta 9, 12) (No4), encoded by ATP10A.
- 1-Myristoylglycerophosphocholine [extracellular] → 1-Myristoylglycerophosphocholine [cytosol]. Transport of 1-Myristoylglycerophosphocholine, Vescicular, no gene assigned.
- ATP + H2O + 1-Myristoylglycerophosphocholine → pmet_PCHOLMYR_HsABCt in the cytosol. Transport of 1-Myristoylglycerophosphocholine (arm), encoded by ATP8B1 or ATP8B2 or ABCA1 or ATP10A.
- 2.1786e-06 prot_O43520 [extracellular] + pmet_PCHOLMYR_HsABCt [cytosol] → ADP [cytosol] + H+ [cytosol] + Pi [cytosol] + 1-Myristoylglycerophosphocholine [extracellular]. Transport of 1-Myristoylglycerophosphocholine (No1), encoded by ATP8B1.
- 2.1786e-06 prot_P98198 [extracellular] + pmet_PCHOLMYR_HsABCt [cytosol] → ADP [cytosol] + H+ [cytosol] + Pi [cytosol] + 1-Myristoylglycerophosphocholine [extracellular]. Transport of 1-Myristoylglycerophosphocholine (No2), encoded by ATP8B2.
- 2.1786e-06 prot_O95477 [extracellular] + pmet_PCHOLMYR_HsABCt [cytosol] → ADP [cytosol] + H+ [cytosol] + Pi [cytosol] + 1-Myristoylglycerophosphocholine [extracellular]. Transport of 1-Myristoylglycerophosphocholine (No3), encoded by ABCA1.
- 2.1786e-06 prot_O60312 [extracellular] + pmet_PCHOLMYR_HsABCt [cytosol] → ADP [cytosol] + H+ [cytosol] + Pi [cytosol] + 1-Myristoylglycerophosphocholine [extracellular]. Transport of 1-Myristoylglycerophosphocholine (No4), encoded by ATP10A.
- 1-Pentadecanoylglycerophosphocholine, Sn1-Lpc (15:0) [extracellular] → 1-Pentadecanoylglycerophosphocholine, Sn1-Lpc (15:0) [cytosol]. Transport of 1-Pentadecanoylglycerophosphocholine, Sn1-Lpc (15:0), Vescicular, no gene assigned.
- ATP + H2O + 1-Pentadecanoylglycerophosphocholine, Sn1-Lpc (15:0) → pmet_PCHOLN15_HSABCt in the cytosol. Transport of 1-Pentadecanoylglycerophosphocholine, Sn1-Lpc (15:0) (arm), encoded by ATP8B1 or ATP8B2 or ABCA1 or ATP10A.
- 2.1786e-06 prot_O43520 [extracellular] + pmet_PCHOLN15_HSABCt [cytosol] → ADP [cytosol] + H+ [cytosol] + Pi [cytosol] + 1-Pentadecanoylglycerophosphocholine, Sn1-Lpc (15:0) [extracellular]. Transport of 1-Pentadecanoylglycerophosphocholine, Sn1-Lpc (15:0) (No1), encoded by ATP8B1.
- 2.1786e-06 prot_P98198 [extracellular] + pmet_PCHOLN15_HSABCt [cytosol] → ADP [cytosol] + H+ [cytosol] + Pi [cytosol] + 1-Pentadecanoylglycerophosphocholine, Sn1-Lpc (15:0) [extracellular]. Transport of 1-Pentadecanoylglycerophosphocholine, Sn1-Lpc (15:0) (No2), encoded by ATP8B2.
- 2.1786e-06 prot_O95477 [extracellular] + pmet_PCHOLN15_HSABCt [cytosol] → ADP [cytosol] + H+ [cytosol] + Pi [cytosol] + 1-Pentadecanoylglycerophosphocholine, Sn1-Lpc (15:0) [extracellular]. Transport of 1-Pentadecanoylglycerophosphocholine, Sn1-Lpc (15:0) (No3), encoded by ABCA1.
- 2.1786e-06 prot_O60312 [extracellular] + pmet_PCHOLN15_HSABCt [cytosol] → ADP [cytosol] + H+ [cytosol] + Pi [cytosol] + 1-Pentadecanoylglycerophosphocholine, Sn1-Lpc (15:0) [extracellular]. Transport of 1-Pentadecanoylglycerophosphocholine, Sn1-Lpc (15:0) (No4), encoded by ATP10A.

Subsystem: Transport reactions